Metabolic pathways - Methanosarcina barkeri 3 (part 4 of 5)
KEGG pathway mbak01100
Organism: Methanosarcina barkeri 3 (Prokaryotes > Archaea > Methanobacteriota > Methanosarcina)
Projected from a reference pathway through KEGG orthologs, so not all of it need apply to this organism.

[Further reactions]
3-Oxodecanoyl-[acp] <=> (3R)-3-Hydroxydecanoyl-[acyl-carrier protein]. (3R)-3-Hydroxydecanoyl-[acyl-carrier protein] + NADP+ <=> 3-Oxodecanoyl-[acp] + NADPH (R04534, EC 1.1.1.100). Catalysed by 3-oxoacyl-[acyl-carrier protein] reductase: MSBR3_0299.
3-Oxododecanoyl-[acp] <=> (3R)-3-Hydroxydodecanoyl-[acyl-carrier protein]. (3R)-3-Hydroxydodecanoyl-[acyl-carrier protein] + NADP+ <=> 3-Oxododecanoyl-[acp] + NADPH + H+ (R04964, EC 1.1.1.100). Catalysed by 3-oxoacyl-[acyl-carrier protein] reductase: MSBR3_0299.
3-Oxotetradecanoyl-[acp] <=> (3R)-3-Hydroxytetradecanoyl-[acyl-carrier protein]. (3R)-3-Hydroxytetradecanoyl-[acyl-carrier protein] + NADP+ <=> 3-Oxotetradecanoyl-[acp] + NADPH + H+ (R04566, EC 1.1.1.100). Catalysed by 3-oxoacyl-[acyl-carrier protein] reductase: MSBR3_0299.
3-Oxohexadecanoyl-[acp] <=> (3R)-3-Hydroxypalmitoyl-[acyl-carrier protein]. (3R)-3-Hydroxypalmitoyl-[acyl-carrier protein] + NADP+ <=> 3-Oxohexadecanoyl-[acp] + NADPH + H+ (R04543, EC 1.1.1.100). Catalysed by 3-oxoacyl-[acyl-carrier protein] reductase: MSBR3_0299.
3-Oxohexanoyl-CoA <=> Butanoyl-CoA + Acetyl-CoA. Acetyl-CoA + Butanoyl-CoA <=> CoA + 3-Oxohexanoyl-CoA (R01177, EC 2.3.1.9). Catalysed by acetyl-CoA C-acetyltransferase: MSBR3_3069.
2-Hydroxymuconate <=> gamma-Oxalocrotonate (R03966, EC 5.3.2.6). Catalysed by 4-oxalocrotonate tautomerase: MSBR3_0861.
2-Hydroxy-5-methyl-cis,cis-muconate <=> 2-Oxo-5-methyl-cis-muconate (R05389, EC 5.3.2.6). Catalysed by 4-oxalocrotonate tautomerase: MSBR3_0861.
2-Oxoglutarate <=> L-Glutamate. L-Glutamate + NADP+ + H2O <=> 2-Oxoglutarate + Ammonia + NADPH + H+ (R00248, EC 1.4.1.13). Catalysed by glutamate synthase (NADPH) small chain: MSBR3_2740.
7,8-Dihydroneopterin 3'-triphosphate <=> 7,8-Dihydroneopterin. 7,8-Dihydroneopterin 3'-triphosphate + 3 H2O <=> 7,8-Dihydroneopterin + 3 Orthophosphate (R04620, EC 3.1.3.1). Catalysed by alkaline phosphatase: MSBR3_3237.
7,8-Dihydroneopterin <=> 6-(Hydroxymethyl)-7,8-dihydropterin. 7,8-Dihydroneopterin <=> Glycolaldehyde + 6-(Hydroxymethyl)-7,8-dihydropterin (R03504, EC 4.1.2.25). Catalysed by dihydroneopterin aldolase: MSBR3_2309.
6-(Hydroxymethyl)-7,8-dihydropterin <=> 6-Hydroxymethyl-7,8-dihydropterin diphosphate. ATP + 6-(Hydroxymethyl)-7,8-dihydropterin <=> AMP + 6-Hydroxymethyl-7,8-dihydropterin diphosphate (R03503, EC 2.7.6.3). Catalysed by 2-amino-4-hydroxy-6-hydroxymethyldihydropteridine diphosphokinase: MSBR3_0490.
6-(Hydroxymethyl)-7,8-dihydropterin <=> Dihydropteroate. 6-(Hydroxymethyl)-7,8-dihydropterin + 4-Aminobenzoate <=> Dihydropteroate + H2O (R03066, EC 2.5.1.15). Catalysed by dihydropteroate synthase: MSBR3_1468.
6-Hydroxymethyl-7,8-dihydropterin diphosphate <=> Dihydropteroate. 6-Hydroxymethyl-7,8-dihydropterin diphosphate + 4-Aminobenzoate <=> Diphosphate + Dihydropteroate (R03067, EC 2.5.1.15). Catalysed by dihydropteroate synthase: MSBR3_1468.
L-Methionine <=> S-Adenosyl-L-methionine. Orthophosphate + Diphosphate + S-Adenosyl-L-methionine <=> ATP + L-Methionine + H2O (R00177, EC 2.5.1.6). Catalysed by S-adenosylmethionine synthetase: MSBR3_1581, MSBR3_2196.
S-Methyl-5-thio-D-ribose 1-phosphate <=> S-Methyl-5-thio-D-ribulose 1-phosphate (R04420, EC 5.3.1.23). Catalysed by methylthioribose-1-phosphate isomerase: MSBR3_3421.
2,3-Dimethyl-5-phytylquinol <=> gamma-Tocopherol (R07502, EC 5.5.1.24). Catalysed by tocopherol cyclase: MSBR3_0408.
2-Methyl-6-phytylquinol <=> delta-Tocopherol (R07503, EC 5.5.1.24). Catalysed by tocopherol cyclase: MSBR3_0408.
6-Geranylgeranyl-2,3-dimethylbenzene-1,4-diol <=> gamma-Tocotrienol. gamma-Tocotrienol <=> 6-Geranylgeranyl-2,3-dimethylbenzene-1,4-diol (R10624, EC 5.5.1.24). Catalysed by tocopherol cyclase: MSBR3_0408.
6-Geranylgeranyl-2-methylbenzene-1,4-diol <=> delta-Tocotrienol. delta-Tocotrienol <=> 6-Geranylgeranyl-2-methylbenzene-1,4-diol (R10623, EC 5.5.1.24). Catalysed by tocopherol cyclase: MSBR3_0408.
5-Oxopentanoate <=> Glutarate. 5-Oxopentanoate + NAD+ + H2O <=> Glutarate + NADH + H+ (R02401, EC 1.2.1.20). Catalysed by succinate-semialdehyde dehydrogenase / glutarate-semialdehyde dehydrogenase: MSBR3_0284.
alpha-D-Glucose 6-phosphate <=> beta-D-Glucose 6-phosphate (R02739, EC 5.3.1.9). Catalysed by glucose-6-phosphate isomerase, archaeal: MSBR3_1758.
L-Glutamate <=> L-Glutamyl-tRNA(Glu). tRNA(Glu) + L-Glutamate + ATP <=> L-Glutamyl-tRNA(Glu) + Diphosphate + AMP (R05578, EC 6.1.1.17). Catalysed by glutamyl-tRNA synthetase: MSBR3_2005.
2-Phosphoglycolate <=> Glycolate. 2-Phosphoglycolate + H2O <=> Glycolate + Orthophosphate (R01334, EC 3.1.3.18). Catalysed by phosphoglycolate phosphatase: MSBR3_0732; phosphoglycolate phosphatase: MSBR3_1490.
Glycolate + Oxygen <=> Glyoxylate + Hydrogen peroxide (R00475, EC 1.1.3.15). Catalysed by glycolate dehydrogenase FAD-linked subunit: MSBR3_0026.
3-Ketoglutaryl-[acp] methyl ester <=> 3-Hydroxyglutaryl-[acp] methyl ester. 3-Ketoglutaryl-[acp] methyl ester + NADPH + H+ <=> 3-Hydroxyglutaryl-[acp] methyl ester + NADP+ (R10116, EC 1.1.1.100). Catalysed by 3-oxoacyl-[acyl-carrier protein] reductase: MSBR3_0299.
3-Ketopimeloyl-[acp] methyl ester <=> 3-Hydroxypimeloyl-[acp] methyl ester. 3-Ketopimeloyl-[acp] methyl ester + NADPH + H+ <=> 3-Hydroxypimeloyl-[acp] methyl ester + NADP+ (R10120, EC 1.1.1.100). Catalysed by 3-oxoacyl-[acyl-carrier protein] reductase: MSBR3_0299.
Adenylyl-[sulfur-carrier protein] <=> Thiocarboxy-[sulfur-carrier protein]. [Enzyme]-S-sulfanylcysteine + Adenylyl-[sulfur-carrier protein] + Reduced acceptor <=> AMP + Thiocarboxy-[sulfur-carrier protein] + [Enzyme]-cysteine + Acceptor (R07461, EC 2.8.1.4). Catalysed by tRNA uracil 4-sulfurtransferase: MSBR3_0844, MSBR3_1332.
4-Hydroxy-3-polyprenylbenzoate <=> 2-Polyprenylphenol. 2-Polyprenylphenol + CO2 <=> 4-Hydroxy-3-polyprenylbenzoate (R04985, EC 4.1.1.98). Catalysed by flavin prenyltransferase: MSBR3_1913.
UDP-glucose <=> UDP-glucuronate. UDP-glucose + H2O + 2 NAD+ <=> UDP-glucuronate + 2 NADH + 2 H+ (R00286, EC 1.1.1.22). Catalysed by UDPglucose 6-dehydrogenase: MSBR3_3325.
N-Succinyl-2-L-amino-6-oxoheptanedioate <=> N-Succinyl-LL-2,6-diaminoheptanedioate. N-Succinyl-LL-2,6-diaminoheptanedioate + 2-Oxoglutarate <=> N-Succinyl-2-L-amino-6-oxoheptanedioate + L-Glutamate (R04475, EC 2.6.1.17). Catalysed by acetylornithine/N-succinyldiaminopimelate aminotransferase: MSBR3_0407, MSBR3_2307.
Adenosyl cobyrinate a,c diamide <=> Adenosyl cobyrinate hexaamide. Adenosyl cobyrinate a,c diamide + 4 L-Glutamine + 4 ATP + 4 H2O <=> Adenosyl cobyrinate hexaamide + 4 L-Glutamate + 4 Orthophosphate + 4 ADP (R05225, EC 6.3.5.10). Catalysed by adenosylcobyric acid synthase: MSBR3_0054.
Adenosyl cobyrinate hexaamide <=> Adenosyl cobinamide. ATP + Adenosyl cobyrinate hexaamide + (R)-1-Aminopropan-2-ol <=> ADP + Orthophosphate + Adenosyl cobinamide (R07302, EC 6.3.1.10). Catalysed by adenosylcobinamide-phosphate synthase: MSBR3_1556.
Adenosyl cobyrinate hexaamide <=> Adenosyl cobinamide phosphate. Adenosyl cobyrinate hexaamide + D-1-Aminopropan-2-ol O-phosphate + ATP <=> Adenosyl cobinamide phosphate + ADP + Orthophosphate (R06529, EC 6.3.1.10). Catalysed by adenosylcobinamide-phosphate synthase: MSBR3_1556.
Adenosyl cobinamide phosphate <=> Adenosine-GDP-cobinamide. Adenosyl cobinamide phosphate + GTP <=> Adenosine-GDP-cobinamide + Diphosphate (R05222, EC 2.7.7.62). Catalysed by adenosylcobinamide-phosphate guanylyltransferase: MSBR3_1553.
Adenosine-GDP-cobinamide + alpha-Ribazole <=> Cobamide coenzyme. Cobamide coenzyme + GMP <=> Adenosine-GDP-cobinamide + alpha-Ribazole (R05223, EC 2.7.8.26). Catalysed by adenosylcobinamide-GDP ribazoletransferase: MSBR3_1554.
Phenylacetic acid <=> Phenylacetyl-CoA. ATP + Phenylacetic acid + CoA <=> AMP + Diphosphate + Phenylacetyl-CoA (R02539, EC 6.2.1.30). Catalysed by phenylacetate-CoA ligase: MSBR3_0544, MSBR3_0880, MSBR3_2723.
L-Formylkynurenine <=> L-Kynurenine. L-Formylkynurenine + H2O <=> Formate + L-Kynurenine (R01959, EC 3.5.1.9). Catalysed by arylformamidase: MSBR3_2765.
(Z)-But-2-ene-1,2,3-tricarboxylate <=> (2S,3R)-3-Hydroxybutane-1,2,3-tricarboxylate. (2S,3R)-3-Hydroxybutane-1,2,3-tricarboxylate <=> (Z)-But-2-ene-1,2,3-tricarboxylate + H2O (R04425, EC 4.2.1.99). Catalysed by aconitate hydratase A / 2-methylisocitrate dehydratase: MSBR3_2127.
L-Leucine <=> 4-Methyl-2-oxopentanoate. L-Leucine + 2-Oxoglutarate <=> 4-Methyl-2-oxopentanoate + L-Glutamate (R01090, EC 2.6.1.42). Catalysed by branched-chain amino acid aminotransferase: MSBR3_3099.
Oxaloacetate <=> L-Aspartate. L-Aspartate + 2-Oxoglutarate <=> Oxaloacetate + L-Glutamate (R00355, EC 2.6.1.1). Catalysed by aspartate aminotransferase: MSBR3_0601, MSBR3_2447.
Indoleglycerol phosphate <=> Indole. Indoleglycerol phosphate <=> Indole + D-Glyceraldehyde 3-phosphate (R02340, EC 4.2.1.20). Catalysed by tryptophan synthase alpha chain: MSBR3_0498; tryptophan synthase beta chain: MSBR3_0497; tryptophan synthase beta chain: MSBR3_1455.
Nitrogen <=> Ammonia. 16 ATP + Nitrogen + 8 Reduced ferredoxin + 8 H+ + 16 H2O <=> 16 Orthophosphate + 16 ADP + 8 Oxidized ferredoxin + 2 Ammonia + Hydrogen (R05185, EC 1.18.6.1). Catalysed by nitrogenase delta subunit: MSBR3_1833; nitrogenase molybdenum-iron protein alpha chain: MSBR3_0858, MSBR3_1834, MSBR3_2675; nitrogenase iron protein NifH: MSBR3_0866, MSBR3_2678; nitrogenase molybdenum-iron protein beta chain: MSBR3_0857, MSBR3_1832, MSBR3_2674.
Nitrogen <=> Ammonia. 12 Reduced ferredoxin + 12 H+ + Nitrogen + 40 ATP + 40 H2O <=> 12 Oxidized ferredoxin + 3 Hydrogen + 2 Ammonia + 40 ADP + 40 Orthophosphate (R12084, EC 1.18.6.2). Catalysed by vanadium-dependent nitrogenase alpha chain: MSBR3_1011; vanadium-dependent nitrogenase beta chain: MSBR3_1013; vanadium nitrogenase delta subunit: MSBR3_1012; vanadium nitrogenase iron protein: MSBR3_1008, MSBR3_1830.
7,8-Dihydroneopterin 3'-triphosphate <=> 6-Carboxy-5,6,7,8-tetrahydropterin. 7,8-Dihydroneopterin 3'-triphosphate + H2O <=> 6-Carboxy-5,6,7,8-tetrahydropterin + Acetaldehyde + Triphosphate (R09959, EC 4.1.2.50). Catalysed by 6-pyruvoyltetrahydropterin/6-carboxytetrahydropterin synthase: MSBR3_2640.
6-Carboxy-5,6,7,8-tetrahydropterin <=> 7-Carboxy-7-carbaguanine. 6-Carboxy-5,6,7,8-tetrahydropterin <=> 7-Carboxy-7-carbaguanine + Ammonia (R10002, EC 4.3.99.3). Catalysed by 7-carboxy-7-deazaguanine synthase: MSBR3_2641.
7-Carboxy-7-carbaguanine <=> 7-Cyano-7-carbaguanine. 2 ATP + Ammonia + 7-Carboxy-7-carbaguanine <=> 2 AMP + 2 Diphosphate + 7-Cyano-7-carbaguanine (R09978, EC 6.3.4.20). Catalysed by 7-cyano-7-deazaguanine synthase: MSBR3_2643.
5,10-Methylenetetrahydrofolate <=> 5-Methyltetrahydrofolate. 5-Methyltetrahydrofolate + NAD+ <=> 5,10-Methylenetetrahydrofolate + NADH + H+ (R07168, EC 1.5.1.54). Catalysed by methylenetetrahydrofolate reductase (NADH): MSBR3_1466.
Tetrahydrofolate + Acetyl-CoA <=> CO + 5-Methyltetrahydrofolate. Tetrahydrofolate + Acetyl-CoA <=> 5-Methyltetrahydrofolate + CoA + CO (R10243, EC 2.1.1.258, 2.3.1.169). Catalysed by acetyl-CoA decarbonylase/synthase, CODH/ACS complex subunit delta: MSBR3_2711, MSBR3_2951; acetyl-CoA decarbonylase/synthase, CODH/ACS complex subunit gamma: MSBR3_2710, MSBR3_2950.
2-Oxo-3-hydroxy-4-phosphobutanoate <=> O-Phospho-4-hydroxy-L-threonine. O-Phospho-4-hydroxy-L-threonine + 2-Oxoglutarate <=> 2-Oxo-3-hydroxy-4-phosphobutanoate + L-Glutamate (R05085, EC 2.6.1.52). Catalysed by phosphoserine aminotransferase: MSBR3_2962.
Fumarate <=> Succinate. Fumarate + Coenzyme M + Coenzyme B <=> Succinate + Coenzyme M 7-mercaptoheptanoylthreonine-phosphate heterodisulfide (R10660, EC 1.3.4.1). Catalysed by fumarate reductase (CoM/CoB) subunit B: MSBR3_0027.
IMP <=> Inosine. IMP + H2O <=> Inosine + Orthophosphate (R01126, EC 3.1.3.5). Catalysed by 5'-nucleotidase: MSBR3_2932; 5'/3'-nucleotidase: MSBR3_3394.
AMP <=> Adenosine. AMP + H2O <=> Adenosine + Orthophosphate (R00183, EC 3.1.3.5). Catalysed by 5'-nucleotidase: MSBR3_2932; 5'/3'-nucleotidase: MSBR3_3394.
Thiamin monophosphate <=> Thiamine. Thiamin monophosphate + H2O <=> Thiamine + Orthophosphate (R02135, EC 3.1.3.1, 3.1.3.100). Catalysed by alkaline phosphatase: MSBR3_3237; ribosome biogenesis GTPase / thiamine phosphate phosphatase: MSBR3_0341.
S-Adenosyl-L-methionine <=> S-Adenosyl-L-homocysteine (R10404, EC 2.1.1.-). Catalysed by putative AdoMet-dependent methyltransferase: MSBR3_2279.
7,8-Dihydroneopterin 3'-triphosphate <=> 6-Pyruvoyltetrahydropterin. 7,8-Dihydroneopterin 3'-triphosphate <=> 6-Pyruvoyltetrahydropterin + Triphosphate (R04286, EC 4.2.3.12). Catalysed by 6-pyruvoyltetrahydropterin/6-carboxytetrahydropterin synthase: MSBR3_2640.
Ammonia <=> L-Glutamine. ATP + L-Glutamate + Ammonia <=> ADP + Orthophosphate + L-Glutamine (R00253, EC 6.3.1.2). Catalysed by glutamine synthetase: MSBR3_1060, MSBR3_3180.
(2R)-3-Sulfolactate <=> 3-Sulfopyruvate. (2R)-3-Sulfolactate + NAD+ <=> 3-Sulfopyruvate + NADH + H+ (R07136, EC 1.1.1.37). Catalysed by malate dehydrogenase: MSBR3_1756.
3-Sulfopyruvate <=> Sulfoacetaldehyde. 3-Sulfopyruvate <=> Sulfoacetaldehyde + CO2 (R05774, EC 4.1.1.79). Catalysed by sulfopyruvate decarboxylase: MSBR3_0081.
Sulfoacetaldehyde <=> Coenzyme M. [Protein]-S-sulfanyl-L-cysteine + Sulfoacetaldehyde + 4 Reduced ferredoxin + 4 H+ <=> [Protein]-L-cysteine + Coenzyme M + 4 Oxidized ferredoxin (R09153, EC 2.8.1.17). Catalysed by sulfoacetaldehyde sulfurtransferase: MSBR3_0080.
D-Glyceraldehyde <=> D-Glycerate. D-Glyceraldehyde + H2O + Oxidized ferredoxin <=> D-Glycerate + H+ + Reduced ferredoxin (R08571, EC 1.2.7.5). Catalysed by aldehyde:ferredoxin oxidoreductase: MSBR3_3214.
L-Aspartate <=> beta-Alanine. L-Aspartate <=> beta-Alanine + CO2 (R00489, EC 4.1.1.11, 4.1.1.15). Catalysed by glutamate decarboxylase: MSBR3_0992; tyrosine decarboxylase / aspartate 1-decarboxylase: MSBR3_3475.
O-Phospho-L-homoserine <=> L-Threonine. O-Phospho-L-homoserine + H2O <=> L-Threonine + Orthophosphate (R01466, EC 4.2.3.1). Catalysed by threonine synthase: MSBR3_2476.
D-Glucose 1-phosphate <=> dTDP-glucose. dTTP + D-Glucose 1-phosphate <=> Diphosphate + dTDP-glucose (R02328, EC 2.7.7.24). Catalysed by glucose-1-phosphate thymidylyltransferase: MSBR3_2497; UDP-N-acetylglucosamine diphosphorylase / glucose-1-phosphate thymidylyltransferase / UDP-N-acetylgalactosamine diphosphorylase / glucosamine-1-phosphate N-acetyltransferase / galactosamine-1-phosphate N-acetyltransferase: MSBR3_2500.
UDP-2,3-diacetamido-2,3-dideoxy-alpha-D-glucuronate <=> UDP-2,3-diacetamido-2,3-dideoxy-alpha-D-mannuronate (R09600, EC 5.1.3.23). Catalysed by UDP-GlcNAc3NAcA epimerase: MSBR3_1166, MSBR3_1605.
1D-myo-Inositol 3-phosphate <=> myo-Inositol. 1D-myo-Inositol 3-phosphate + H2O <=> myo-Inositol + Orthophosphate (R01187, EC 3.1.3.25). Catalysed by myo-inositol-1(or 4)-monophosphatase: MSBR3_1049.
3'-Phosphoadenylyl sulfate <=> Sulfite. Thioredoxin + 3'-Phosphoadenylyl sulfate <=> Thioredoxin disulfide + Sulfite + Adenosine 3',5'-bisphosphate (R02021, EC 1.8.4.8). Catalysed by phosphoadenosine phosphosulfate reductase: MSBR3_0815, MSBR3_3078.
Sulfite <=> Hydrogen sulfide. Hydrogen sulfide + 3 NADP+ + 3 H2O <=> Sulfite + 3 NADPH + 3 H+ (R00858, EC 1.8.1.2). Catalysed by anaerobic sulfite reductase subunit C: MSBR3_1592.
(S)-1-Pyrroline-5-carboxylate <=> L-Proline. L-Proline + NAD+ <=> (S)-1-Pyrroline-5-carboxylate + NADH + H+ (R01248, EC 1.5.1.2). Catalysed by pyrroline-5-carboxylate reductase: MSBR3_1409, MSBR3_3006.
Methanol <=> 2-(Methylthio)ethanesulfonate. Methanol + Coenzyme M <=> 2-(Methylthio)ethanesulfonate + H2O (R09098, EC 2.1.1.246, 2.1.1.90). Catalysed by methanol---5-hydroxybenzimidazolylcobamide Co-methyltransferase: MSBR3_2096, MSBR3_2380, MSBR3_3273; [methyl-Co(III) methanol/glycine betaine-specific corrinoid protein]:coenzyme M methyltransferase: MSBR3_1746, MSBR3_2381, MSBR3_3262; methanol corrinoid protein: MSBR3_2097, MSBR3_2379, MSBR3_3272.
Phosphatidylserine <=> Phosphatidylethanolamine. Phosphatidylserine <=> Phosphatidylethanolamine + CO2 (R02055, EC 4.1.1.65). Catalysed by phosphatidylserine decarboxylase: MSBR3_2311.
L-Arogenate <=> L-Phenylalanine. L-Arogenate <=> L-Phenylalanine + H2O + CO2 (R00691, EC 4.2.1.51). Catalysed by prephenate dehydratase: MSBR3_1649.
L-Ornithine <=> Putrescine. L-Ornithine <=> Putrescine + CO2 (R00670, EC 4.1.1.17). Catalysed by ornithine decarboxylase: MSBR3_1063.
GDP-4-dehydro-6-deoxy-D-mannose <=> GDP-L-fucose. GDP-L-fucose + NADP+ <=> GDP-4-dehydro-6-deoxy-D-mannose + NADPH + H+ (R05692, EC 1.1.1.271). Catalysed by GDP-L-fucose synthase: MSBR3_1609, MSBR3_2746.
UDP-N-acetyl-D-mannosamine <=> UDP-N-acetyl-D-mannosaminouronate. UDP-N-acetyl-D-mannosamine + 2 NAD+ + H2O <=> UDP-N-acetyl-D-mannosaminouronate + 2 NADH + 2 H+ (R03317, EC 1.1.1.336). Catalysed by UDP-N-acetyl-D-mannosaminuronic acid dehydrogenase: MSBR3_3344.
D-Ribose 5-phosphate <=> 5-Phospho-alpha-D-ribose 1-diphosphate. ATP + D-Ribose 5-phosphate <=> AMP + 5-Phospho-alpha-D-ribose 1-diphosphate (R01049, EC 2.7.6.1). Catalysed by ribose-phosphate pyrophosphokinase: MSBR3_2879.
D-Ribose 5-phosphate + D-Glyceraldehyde 3-phosphate + L-Glutamine <=> Pyridoxal phosphate. D-Ribose 5-phosphate + D-Glyceraldehyde 3-phosphate + L-Glutamine <=> Pyridoxal phosphate + L-Glutamate + 3 H2O + Orthophosphate (R10089, EC 4.3.3.6). Catalysed by pyridoxal 5'-phosphate synthase pdxS subunit: MSBR3_1226; pyridoxal 5'-phosphate synthase pdxT subunit: MSBR3_1227.
3-Oxostearoyl-[acp] <=> (3R)-3-Hydroxyoctadecanoyl-[acyl-carrier protein]. 3-Oxostearoyl-[acp] + NADPH + H+ <=> (3R)-3-Hydroxyoctadecanoyl-[acyl-carrier protein] + NADP+ (R07763, EC 1.1.1.100). Catalysed by 3-oxoacyl-[acyl-carrier protein] reductase: MSBR3_0299.
CoA <=> Acyl-carrier protein. CoA + Apo-[acyl-carrier protein] <=> Adenosine 3',5'-bisphosphate + Acyl-carrier protein (R01625, EC 2.7.8.-). Catalysed by 4'-phosphopantetheinyl transferase: MSBR3_2779.
3-Oxopropanoate <=> beta-Alanine. beta-Alanine + 2-Oxoglutarate <=> 3-Oxopropanoate + L-Glutamate (R00908, EC 2.6.1.19). Catalysed by 4-aminobutyrate aminotransferase: MSBR3_1117.
Propanoyl-CoA <=> Propanoyl phosphate. Propanoyl-CoA + Orthophosphate <=> Propanoyl phosphate + CoA (R00921, EC 2.3.1.8). Catalysed by phosphate acetyltransferase: MSBR3_2536.
L-Glutamate <=> L-Glutamine. L-Glutamine + H2O <=> L-Glutamate + Ammonia (R00256, EC 3.5.1.2, 6.3.5.5). Catalysed by carbamoyl-phosphate synthase large subunit: MSBR3_1113; carbamoyl-phosphate synthase small subunit: MSBR3_1114; phosphoribosylformylglycinamidine synthase subunit PurQ / glutaminase: MSBR3_1002.
2-Oxoglutarate <=> L-Glutamate. 2 L-Glutamate + NADP+ <=> L-Glutamine + 2-Oxoglutarate + NADPH + H+ (R00114, EC 1.4.1.13). Catalysed by glutamate synthase (NADPH) small chain: MSBR3_2740.
(4R)-4-Hydroxy-2-oxoglutarate <=> L-erythro-4-Hydroxyglutamate. L-erythro-4-Hydroxyglutamate + 2-Oxoglutarate <=> (4R)-4-Hydroxy-2-oxoglutarate + L-Glutamate (R05052, EC 2.6.1.1). Catalysed by aspartate aminotransferase: MSBR3_0601, MSBR3_2447.
Glyoxylate <=> Glycolate. Glycolate + Acceptor <=> Glyoxylate + Reduced acceptor (R00476, EC 1.1.99.14). Catalysed by glycolate dehydrogenase FAD-linked subunit: MSBR3_0026.
Ammonia <=> Hydroxylamine. Ammonia + NAD+ + H2O <=> Hydroxylamine + NADH + H+ (R00143, EC 1.7.99.1). Catalysed by hydroxylamine reductase: MSBR3_0917, MSBR3_1591.
Acetate <=> Acetyl-CoA. ATP + Acetate + CoA <=> ADP + Acetyl-CoA + Orthophosphate (R00229, EC 6.2.1.13). Catalysed by acetate---CoA ligase (ADP-forming) subunit alpha: MSBR3_1442; acetate---CoA ligase (ADP-forming) subunit beta: MSBR3_2534.
Acetate <=> Acetyl adenylate. ATP + Acetate <=> Diphosphate + Acetyl adenylate (R00316, EC 6.2.1.1). Catalysed by acetyl-CoA synthetase: MSBR3_1067.
Acetyl adenylate <=> Acetyl-CoA. Acetyl adenylate + CoA <=> AMP + Acetyl-CoA (R00236, EC 6.2.1.1). Catalysed by acetyl-CoA synthetase: MSBR3_1067.
alpha-D-Ribose 1,2-cyclic phosphate 5-phosphate <=> D-Ribose 1,5-bisphosphate. alpha-D-Ribose 1,2-cyclic phosphate 5-phosphate + H2O <=> D-Ribose 1,5-bisphosphate (R10205, EC 3.1.4.55). Catalysed by phosphoribosyl 1,2-cyclic phosphate phosphodiesterase: MSBR3_3048.
(S)-Lactate <=> (R)-Lactate (R01450, EC 5.1.2.1). Catalysed by lactate racemase: MSBR3_1383, MSBR3_1385, MSBR3_1386.
Acetyl phosphate <=> Acetate. Acetyl phosphate + H2O <=> Acetate + Orthophosphate (R00317, EC 3.6.1.7). Catalysed by acylphosphatase: MSBR3_0398.
L-Cysteate <=> 3-Sulfopyruvate. L-Cysteate + 2-Oxoglutarate <=> 3-Sulfopyruvate + L-Glutamate (R02433, EC 2.6.1.1). Catalysed by aspartate aminotransferase: MSBR3_0601, MSBR3_2447.
D-Alanine <=> D-Alanyl-D-alanine. ATP + 2 D-Alanine <=> ADP + Orthophosphate + D-Alanyl-D-alanine (R01150, EC 6.3.2.4). Catalysed by D-alanine-D-alanine ligase: MSBR3_3096.
3-Sulfinylpyruvate <=> 3-Sulfino-L-alanine. 3-Sulfino-L-alanine + 2-Oxoglutarate <=> 3-Sulfinylpyruvate + L-Glutamate (R02619, EC 2.6.1.1). Catalysed by aspartate aminotransferase: MSBR3_0601, MSBR3_2447.
L-Cysteine + [Enzyme]-cysteine <=> [Enzyme]-S-sulfanylcysteine. [Enzyme]-cysteine + L-Cysteine <=> [Enzyme]-S-sulfanylcysteine + L-Alanine (R07460, EC 2.8.1.7). Catalysed by cysteine desulfurase: MSBR3_0064, MSBR3_0833, MSBR3_0966, MSBR3_1723.
3-Sulfino-L-alanine <=> Hypotaurine. 3-Sulfino-L-alanine <=> Hypotaurine + CO2 (R02466, EC 4.1.1.15). Catalysed by glutamate decarboxylase: MSBR3_0992.
Taurine <=> L-Cysteate. L-Cysteate <=> Taurine + CO2 (R01682, EC 4.1.1.15). Catalysed by glutamate decarboxylase: MSBR3_0992.
Mercaptopyruvate <=> L-Cysteine. L-Cysteine + 2-Oxoglutarate <=> Mercaptopyruvate + Glutamate (R00896, EC 2.6.1.1). Catalysed by aspartate aminotransferase: MSBR3_0601, MSBR3_2447.
Phosphoenolpyruvate <=> Pyruvate. Nucleoside triphosphate + Pyruvate <=> NDP + Phosphoenolpyruvate (R02320, EC 2.7.1.40). Catalysed by pyruvate kinase: MSBR3_2682.
Phosphoenolpyruvate <=> Enolpyruvoyl-2-diphospho-5'-guanosine. Phosphoenolpyruvate + GTP <=> Enolpyruvoyl-2-diphospho-5'-guanosine + Diphosphate (R12646, EC 2.7.7.105). Catalysed by 2-phospho-L-lactate/phosphoenolpyruvate guanylyltransferase: MSBR3_1293.
Enolpyruvoyl-2-diphospho-5'-guanosine <=> Dehydro coenzyme F420-0. Enolpyruvoyl-2-diphospho-5'-guanosine + 7,8-Didemethyl-8-hydroxy-5-deazariboflavin <=> GMP + Dehydro coenzyme F420-0 (R12648, EC 2.7.8.28). Catalysed by LPPG:FO 2-phospho-L-lactate transferase: MSBR3_1916.
L-Threonine O-3-phosphate <=> D-1-Aminopropan-2-ol O-phosphate. L-Threonine O-3-phosphate <=> D-1-Aminopropan-2-ol O-phosphate + CO2 (R06530, EC 4.1.1.81). Catalysed by threonine-phosphate decarboxylase: MSBR3_1557.
D-Glutamate <=> D-Glutamine. D-Glutamine + H2O <=> D-Glutamate + Ammonia (R01579, EC 3.5.1.2). Catalysed by phosphoribosylformylglycinamidine synthase subunit PurQ / glutaminase: MSBR3_1002.
5'-Methylthioadenosine <=> 5'-S-Methyl-5'-thioinosine. 5'-Methylthioadenosine + H2O <=> 5'-S-Methyl-5'-thioinosine + Ammonia (R09660, EC 3.5.4.31). Catalysed by 5-methylthioadenosine/S-adenosylhomocysteine deaminase: MSBR3_0050.
5'-S-Methyl-5'-thioinosine <=> S-Methyl-5-thio-D-ribose 1-phosphate. 5'-S-Methyl-5'-thioinosine + Orthophosphate <=> Hypoxanthine + S-Methyl-5-thio-D-ribose 1-phosphate (R09668, EC 2.4.2.44). Catalysed by 5'-methylthioinosine phosphorylase: MSBR3_1189.
L-Phenylalanine <=> N-Acetyl-L-phenylalanine. Acetyl-CoA + L-Phenylalanine <=> CoA + N-Acetyl-L-phenylalanine (R00693, EC 2.3.1.53). Catalysed by L-phenylalanine/L-methionine N-acetyltransferase: MSBR3_3385.
D-Fructose 1,6-bisphosphate <=> 6-Deoxy-5-ketofructose 1-phosphate. Methylglyoxal + D-Fructose 1,6-bisphosphate <=> D-Glyceraldehyde 3-phosphate + 6-Deoxy-5-ketofructose 1-phosphate (R10049, EC 2.2.1.11). Catalysed by fructose-bisphosphate aldolase / 6-deoxy-5-ketofructose 1-phosphate synthase: MSBR3_2683.
6-Deoxy-5-ketofructose 1-phosphate <=> 2-Amino-3,7-dideoxy-D-threo-hept-6-ulosonic acid. L-Aspartate 4-semialdehyde + 6-Deoxy-5-ketofructose 1-phosphate <=> 2-Amino-3,7-dideoxy-D-threo-hept-6-ulosonic acid + Hydroxypyruvaldehyde phosphate (R08568, EC 2.2.1.10). Catalysed by fructose-bisphosphate aldolase / 2-amino-3,7-dideoxy-D-threo-hept-6-ulosonate synthase: MSBR3_2087, MSBR3_2364.
2-Amino-3,7-dideoxy-D-threo-hept-6-ulosonic acid <=> 3-Dehydroquinate. 2-Amino-3,7-dideoxy-D-threo-hept-6-ulosonic acid + H2O + NAD+ <=> 3-Dehydroquinate + Ammonia + NADH + H+ (R08569, EC 1.4.1.24). Catalysed by 3-dehydroquinate synthase II: MSBR3_2365.
Guanosine 3'-diphosphate 5'-triphosphate <=> Guanosine 3',5'-bis(diphosphate). Guanosine 3'-diphosphate 5'-triphosphate + H2O <=> Guanosine 3',5'-bis(diphosphate) + Orthophosphate (R03409, EC 3.6.1.11, 3.6.1.40). Catalysed by exopolyphosphatase / guanosine-5'-triphosphate,3'-diphosphate pyrophosphatase: MSBR3_3413.
GDP <=> GTP. GTP + Pyruvate <=> GDP + Phosphoenolpyruvate (R00430, EC 2.7.1.40). Catalysed by pyruvate kinase: MSBR3_2682.
GTP <=> 3',5'-Cyclic GMP. GTP <=> 3',5'-Cyclic GMP + Diphosphate (R00434, EC 4.6.1.1). Catalysed by adenylate cyclase, class 2: MSBR3_3067.
3',5'-Cyclic GMP <=> GMP. 3',5'-Cyclic GMP + H2O <=> GMP (R01234, EC 3.1.4.17). Catalysed by 3',5'-cyclic-nucleotide phosphodiesterase: MSBR3_2627.
GMP <=> Guanosine. ATP + Guanosine <=> ADP + GMP (R01228, EC 2.7.1.73). Catalysed by nucleoside kinase: MSBR3_0268.
Xanthosine 5'-phosphate <=> Xanthosine. Xanthosine 5'-phosphate + H2O <=> Xanthosine + Orthophosphate (R02719, EC 3.1.3.5). Catalysed by 5'-nucleotidase: MSBR3_2932; 5'/3'-nucleotidase: MSBR3_3394.
dGTP <=> dGMP. dGTP + H2O <=> dGMP + Diphosphate (R01855, EC 3.6.1.-). Catalysed by XTP/dITP diphosphohydrolase: MSBR3_2792.
Deoxyguanosine <=> dGMP. dGMP + H2O <=> Deoxyguanosine + Orthophosphate (R01968, EC 3.1.3.5). Catalysed by 5'-nucleotidase: MSBR3_2932; 5'/3'-nucleotidase: MSBR3_3394.
GTP <=> 7,8-Dihydroneopterin 2',3'-cyclic phosphate. GTP + H2O <=> 7,8-Dihydroneopterin 2',3'-cyclic phosphate + Formate + Diphosphate (R10348, EC 3.5.4.39). Catalysed by GTP cyclohydrolase IV: MSBR3_3388.
GTP <=> dGTP. GTP + Formate <=> dGTP + CO2 + H2O (R11633, EC 1.1.98.6). Catalysed by ribonucleoside-triphosphate reductase (formate): MSBR3_3426.
Tetrahydrofolate <=> 5,10-Methenyltetrahydrofolate. 5'-Phosphoribosylglycinamide + 5,10-Methenyltetrahydrofolate + H2O <=> 5'-Phosphoribosyl-N-formylglycinamide + Tetrahydrofolate (R04326, EC 2.1.2.2). Catalysed by phosphoribosylglycinamide formyltransferase 1: MSBR3_1471, MSBR3_2184.
L-Methionine <=> Methanethiol. O-Acetyl-L-homoserine + Methanethiol <=> L-Methionine + Acetate (R00651, EC 2.5.1.49). Catalysed by O-acetylhomoserine (thiol)-lyase: MSBR3_0855, MSBR3_0969.
AMP <=> Adenine. AMP + Diphosphate <=> Adenine + 5-Phospho-alpha-D-ribose 1-diphosphate (R00190, EC 2.4.2.7). Catalysed by adenine phosphoribosyltransferase: MSBR3_1918.
ATP <=> 3',5'-Cyclic AMP. ATP <=> 3',5'-Cyclic AMP + Diphosphate (R00089, EC 4.6.1.1). Catalysed by adenylate cyclase, class 2: MSBR3_3067.
3',5'-Cyclic AMP <=> AMP. 3',5'-Cyclic AMP + H2O <=> AMP (R00191, EC 3.1.4.17). Catalysed by 3',5'-cyclic-nucleotide phosphodiesterase: MSBR3_2627.
dATP <=> dADP. dATP + Pyruvate <=> dADP + Phosphoenolpyruvate (R01138, EC 2.7.1.40). Catalysed by pyruvate kinase: MSBR3_2682.
dADP <=> dAMP. ATP + dAMP <=> ADP + dADP (R01547, EC 2.7.4.3). Catalysed by adenylate kinase: MSBR3_2597; adenylate kinase: MSBR3_2774.
dAMP <=> Deoxyadenosine. dAMP + H2O <=> Deoxyadenosine + Orthophosphate (R02088, EC 3.1.3.5). Catalysed by 5'-nucleotidase: MSBR3_2932; 5'/3'-nucleotidase: MSBR3_3394.
ATP <=> dATP. ATP + Formate <=> dATP + CO2 + H2O (R11634, EC 1.1.98.6). Catalysed by ribonucleoside-triphosphate reductase (formate): MSBR3_3426.
Sulfite <=> Hydrogen sulfide. Sulfite + 3 NADH + 3 H+ <=> Hydrogen sulfide + 3 NAD+ + 3 H2O (R10146). Catalysed by anaerobic sulfite reductase subunit C: MSBR3_1592.
Methanethiol <=> 2-(Methylthio)ethanesulfonate. Methanethiol + Coenzyme M <=> 2-(Methylthio)ethanesulfonate + Hydrogen sulfide (R09997, EC 2.1.1.251). Catalysed by methylthiol:coenzyme M methyltransferase: MSBR3_1223; methylated-thiol--corrinoid protein: MSBR3_1224.
Methanethiol <=> Dimethyl sulfide. S-Adenosyl-L-methionine + Methanethiol <=> S-Adenosyl-L-homocysteine + Dimethyl sulfide (R11546, EC 2.1.1.334). Catalysed by methanethiol S-methyltransferase: MSBR3_0546.
L-Methionine <=> Methanethiol. L-Methionine + H2O <=> Methanethiol + Ammonia + 2-Oxobutanoate (R00654, EC 4.4.1.11). Catalysed by methionine-gamma-lyase: MSBR3_0524.
1-(5'-Phosphoribosyl)-5-amino-4-imidazolecarboxamide <=> 5-Amino-4-imidazolecarboxyamide. 1-(5'-Phosphoribosyl)-5-amino-4-imidazolecarboxamide + Diphosphate <=> 5-Amino-4-imidazolecarboxyamide + 5-Phospho-alpha-D-ribose 1-diphosphate (R04378, EC 2.4.2.7). Catalysed by adenine phosphoribosyltransferase: MSBR3_1918.
